A KEGG organism pathway
Organism: Azoarcus olearius DQS-4 (Prokaryotes > Bacteria > Betaproteobacteria > Azoarcus)
Derived from the reference map by orthology, which does not show that the pathway is active here.

Reaction sequence 1:
1. Acetyl-[acyl-carrier protein] + Malonyl-[acyl-carrier protein] => Acetoacetyl-[acp]. Acetyl-[acyl-carrier protein] + Malonyl-[acyl-carrier protein] <=> Acetoacetyl-[acp] + CO2 + Acyl-carrier protein (R04355, EC 2.3.1.179, 2.3.1.41). Catalysed by 3-oxoacyl-[acyl-carrier-protein] synthase I: dqs_0297, dqs_4022, dqs_4055; 3-oxoacyl-[acyl-carrier-protein] synthase II: dqs_1752.
2. Acetoacetyl-[acp] => (3R)-3-Hydroxybutanoyl-[acyl-carrier protein]. (3R)-3-Hydroxybutanoyl-[acyl-carrier protein] + NADP+ <=> Acetoacetyl-[acp] + NADPH + H+ (R04533, EC 1.1.1.100). Catalysed by 3-oxoacyl-[acyl-carrier protein] reductase: dqs_1750, dqs_4058.
3. (3R)-3-Hydroxybutanoyl-[acyl-carrier protein] => But-2-enoyl-[acyl-carrier protein]. (3R)-3-Hydroxybutanoyl-[acyl-carrier protein] <=> But-2-enoyl-[acyl-carrier protein] + H2O (R04428, EC 4.2.1.59). Catalysed by 3-hydroxyacyl-[acyl-carrier-protein] dehydratase: dqs_0272, dqs_2053.
4. But-2-enoyl-[acyl-carrier protein] => Butyryl-[acp]. Butyryl-[acp] + NAD+ <=> But-2-enoyl-[acyl-carrier protein] + NADH + H+ (R04429, EC 1.3.1.9). Catalysed by enoyl-[acyl-carrier protein] reductase I: dqs_1692, dqs_2262. Alternatively: Butyryl-[acp] + NADP+ <=> But-2-enoyl-[acyl-carrier protein] + NADPH + H+ (R04430, EC 1.3.1.10). Catalysed by enoyl-[acyl-carrier protein] reductase I: dqs_1692, dqs_2262.
5. Butyryl-[acp] + Malonyl-[acyl-carrier protein] => 3-Oxohexanoyl-[acp]. Butyryl-[acp] + Malonyl-[acyl-carrier protein] <=> 3-Oxohexanoyl-[acp] + CO2 + Acyl-carrier protein (R04952, EC 2.3.1.179, 2.3.1.41). Catalysed by 3-oxoacyl-[acyl-carrier-protein] synthase I: dqs_0297, dqs_4022, dqs_4055; 3-oxoacyl-[acyl-carrier-protein] synthase II: dqs_1752.
6. 3-Oxohexanoyl-[acp] => (3R)-3-Hydroxyhexanoyl-[acyl-carrier protein]. (3R)-3-Hydroxyhexanoyl-[acyl-carrier protein] + NADP+ <=> 3-Oxohexanoyl-[acp] + NADPH + H+ (R04953, EC 1.1.1.100). Catalysed by 3-oxoacyl-[acyl-carrier protein] reductase: dqs_1750, dqs_4058.
7. (3R)-3-Hydroxyhexanoyl-[acyl-carrier protein] => trans-Hex-2-enoyl-[acp]. (3R)-3-Hydroxyhexanoyl-[acyl-carrier protein] <=> trans-Hex-2-enoyl-[acp] + H2O (R04954, EC 4.2.1.59). Catalysed by 3-hydroxyacyl-[acyl-carrier-protein] dehydratase: dqs_0272, dqs_2053.
8. trans-Hex-2-enoyl-[acp] => Hexanoyl-[acp]. Hexanoyl-[acp] + NAD+ <=> trans-Hex-2-enoyl-[acp] + NADH + H+ (R04955, EC 1.3.1.9). Catalysed by enoyl-[acyl-carrier protein] reductase I: dqs_1692, dqs_2262. Alternatively: Hexanoyl-[acp] + NADP+ <=> trans-Hex-2-enoyl-[acp] + NADPH + H+ (R04956, EC 1.3.1.10). Catalysed by enoyl-[acyl-carrier protein] reductase I: dqs_1692, dqs_2262.
9. Hexanoyl-[acp] + Malonyl-[acyl-carrier protein] => 3-Oxooctanoyl-[acp]. Hexanoyl-[acp] + Malonyl-[acyl-carrier protein] <=> 3-Oxooctanoyl-[acp] + CO2 + Acyl-carrier protein (R04957, EC 2.3.1.179, 2.3.1.41). Catalysed by 3-oxoacyl-[acyl-carrier-protein] synthase I: dqs_0297, dqs_4022, dqs_4055; 3-oxoacyl-[acyl-carrier-protein] synthase II: dqs_1752.
10. 3-Oxooctanoyl-[acp] => (3R)-3-Hydroxyoctanoyl-[acyl-carrier protein]. (3R)-3-Hydroxyoctanoyl-[acyl-carrier protein] + NADP+ <=> 3-Oxooctanoyl-[acp] + NADPH + H+ (R04536, EC 1.1.1.100). Catalysed by 3-oxoacyl-[acyl-carrier protein] reductase: dqs_1750, dqs_4058.
11. (3R)-3-Hydroxyoctanoyl-[acyl-carrier protein] => trans-Oct-2-enoyl-[acp]. (3R)-3-Hydroxyoctanoyl-[acyl-carrier protein] <=> trans-Oct-2-enoyl-[acp] + H2O (R04537, EC 4.2.1.59). Catalysed by 3-hydroxyacyl-[acyl-carrier-protein] dehydratase: dqs_0272, dqs_2053.
12. trans-Oct-2-enoyl-[acp] => Octanoyl-[acp]. Octanoyl-[acp] + NAD+ <=> trans-Oct-2-enoyl-[acp] + NADH + H+ (R04958, EC 1.3.1.9). Catalysed by enoyl-[acyl-carrier protein] reductase I: dqs_1692, dqs_2262. Alternatively: Octanoyl-[acp] + NADP+ <=> trans-Oct-2-enoyl-[acp] + NADPH + H+ (R04959, EC 1.3.1.10). Catalysed by enoyl-[acyl-carrier protein] reductase I: dqs_1692, dqs_2262.
13. Octanoyl-[acp] + Malonyl-[acyl-carrier protein] => 3-Oxodecanoyl-[acp]. Octanoyl-[acp] + Malonyl-[acyl-carrier protein] <=> 3-Oxodecanoyl-[acp] + CO2 + Acyl-carrier protein (R04960, EC 2.3.1.179, 2.3.1.41). Catalysed by 3-oxoacyl-[acyl-carrier-protein] synthase I: dqs_0297, dqs_4022, dqs_4055; 3-oxoacyl-[acyl-carrier-protein] synthase II: dqs_1752.
14. 3-Oxodecanoyl-[acp] => (3R)-3-Hydroxydecanoyl-[acyl-carrier protein]. (3R)-3-Hydroxydecanoyl-[acyl-carrier protein] + NADP+ <=> 3-Oxodecanoyl-[acp] + NADPH (R04534, EC 1.1.1.100). Catalysed by 3-oxoacyl-[acyl-carrier protein] reductase: dqs_1750, dqs_4058.
15. (3R)-3-Hydroxydecanoyl-[acyl-carrier protein] => trans-Dec-2-enoyl-[acp]. (3R)-3-Hydroxydecanoyl-[acyl-carrier protein] <=> trans-Dec-2-enoyl-[acp] + H2O (R04535, EC 4.2.1.59). Catalysed by 3-hydroxyacyl-[acyl-carrier-protein] dehydratase: dqs_0272, dqs_2053.
16. trans-Dec-2-enoyl-[acp] => Decanoyl-[acp]. Decanoyl-[acp] + NAD+ <=> trans-Dec-2-enoyl-[acp] + NADH + H+ (R04961, EC 1.3.1.9). Catalysed by enoyl-[acyl-carrier protein] reductase I: dqs_1692, dqs_2262. Alternatively: Decanoyl-[acp] + NADP+ <=> trans-Dec-2-enoyl-[acp] + NADPH + H+ (R04962, EC 1.3.1.10). Catalysed by enoyl-[acyl-carrier protein] reductase I: dqs_1692, dqs_2262.
17. Decanoyl-[acp] + Malonyl-[acyl-carrier protein] => 3-Oxododecanoyl-[acp]. Decanoyl-[acp] + Malonyl-[acyl-carrier protein] <=> 3-Oxododecanoyl-[acp] + CO2 + Acyl-carrier protein (R04963, EC 2.3.1.179, 2.3.1.41). Catalysed by 3-oxoacyl-[acyl-carrier-protein] synthase I: dqs_0297, dqs_4022, dqs_4055; 3-oxoacyl-[acyl-carrier-protein] synthase II: dqs_1752.
18. 3-Oxododecanoyl-[acp] => (3R)-3-Hydroxydodecanoyl-[acyl-carrier protein]. (3R)-3-Hydroxydodecanoyl-[acyl-carrier protein] + NADP+ <=> 3-Oxododecanoyl-[acp] + NADPH + H+ (R04964, EC 1.1.1.100). Catalysed by 3-oxoacyl-[acyl-carrier protein] reductase: dqs_1750, dqs_4058.
19. (3R)-3-Hydroxydodecanoyl-[acyl-carrier protein] => trans-Dodec-2-enoyl-[acp]. (3R)-3-Hydroxydodecanoyl-[acyl-carrier protein] <=> trans-Dodec-2-enoyl-[acp] + H2O (R04965, EC 4.2.1.59). Catalysed by 3-hydroxyacyl-[acyl-carrier-protein] dehydratase: dqs_0272, dqs_2053.
20. trans-Dodec-2-enoyl-[acp] => Dodecanoyl-[acyl-carrier protein]. Dodecanoyl-[acyl-carrier protein] + NAD+ <=> trans-Dodec-2-enoyl-[acp] + NADH + H+ (R04724, EC 1.3.1.9). Catalysed by enoyl-[acyl-carrier protein] reductase I: dqs_1692, dqs_2262. Alternatively: Dodecanoyl-[acyl-carrier protein] + NADP+ <=> trans-Dodec-2-enoyl-[acp] + NADPH + H+ (R04725, EC 1.3.1.10). Catalysed by enoyl-[acyl-carrier protein] reductase I: dqs_1692, dqs_2262.
21. Dodecanoyl-[acyl-carrier protein] + Malonyl-[acyl-carrier protein] => 3-Oxotetradecanoyl-[acp]. Dodecanoyl-[acyl-carrier protein] + Malonyl-[acyl-carrier protein] <=> 3-Oxotetradecanoyl-[acp] + CO2 + Acyl-carrier protein (R04726, EC 2.3.1.179, 2.3.1.41). Catalysed by 3-oxoacyl-[acyl-carrier-protein] synthase I: dqs_0297, dqs_4022, dqs_4055; 3-oxoacyl-[acyl-carrier-protein] synthase II: dqs_1752.
22. 3-Oxotetradecanoyl-[acp] => (3R)-3-Hydroxytetradecanoyl-[acyl-carrier protein]. (3R)-3-Hydroxytetradecanoyl-[acyl-carrier protein] + NADP+ <=> 3-Oxotetradecanoyl-[acp] + NADPH + H+ (R04566, EC 1.1.1.100). Catalysed by 3-oxoacyl-[acyl-carrier protein] reductase: dqs_1750, dqs_4058.
23. (3R)-3-Hydroxytetradecanoyl-[acyl-carrier protein] => trans-Tetradec-2-enoyl-[acp]. (3R)-3-Hydroxytetradecanoyl-[acyl-carrier protein] <=> trans-Tetradec-2-enoyl-[acp] + H2O (R04568, EC 4.2.1.59). Catalysed by 3-hydroxyacyl-[acyl-carrier-protein] dehydratase: dqs_0272, dqs_2053.
24. trans-Tetradec-2-enoyl-[acp] => Tetradecanoyl-[acp]. Tetradecanoyl-[acp] + NAD+ <=> trans-Tetradec-2-enoyl-[acp] + NADH + H+ (R04966, EC 1.3.1.9). Catalysed by enoyl-[acyl-carrier protein] reductase I: dqs_1692, dqs_2262. Alternatively: Tetradecanoyl-[acp] + NADP+ <=> trans-Tetradec-2-enoyl-[acp] + NADPH + H+ (R04967, EC 1.3.1.10). Catalysed by enoyl-[acyl-carrier protein] reductase I: dqs_1692, dqs_2262.
25. Tetradecanoyl-[acp] + Malonyl-[acyl-carrier protein] => 3-Oxohexadecanoyl-[acp]. Tetradecanoyl-[acp] + Malonyl-[acyl-carrier protein] <=> 3-Oxohexadecanoyl-[acp] + CO2 + Acyl-carrier protein (R04968, EC 2.3.1.179, 2.3.1.41). Catalysed by 3-oxoacyl-[acyl-carrier-protein] synthase I: dqs_0297, dqs_4022, dqs_4055; 3-oxoacyl-[acyl-carrier-protein] synthase II: dqs_1752.
26. 3-Oxohexadecanoyl-[acp] => (3R)-3-Hydroxypalmitoyl-[acyl-carrier protein]. (3R)-3-Hydroxypalmitoyl-[acyl-carrier protein] + NADP+ <=> 3-Oxohexadecanoyl-[acp] + NADPH + H+ (R04543, EC 1.1.1.100). Catalysed by 3-oxoacyl-[acyl-carrier protein] reductase: dqs_1750, dqs_4058.
27. (3R)-3-Hydroxypalmitoyl-[acyl-carrier protein] => trans-Hexadec-2-enoyl-[acp]. (3R)-3-Hydroxypalmitoyl-[acyl-carrier protein] <=> trans-Hexadec-2-enoyl-[acp] + H2O (R04544, EC 4.2.1.59). Catalysed by 3-hydroxyacyl-[acyl-carrier-protein] dehydratase: dqs_0272, dqs_2053.
28. trans-Hexadec-2-enoyl-[acp] => Hexadecanoyl-[acp]. Hexadecanoyl-[acp] + NAD+ <=> trans-Hexadec-2-enoyl-[acp] + NADH + H+ (R04969, EC 1.3.1.9). Catalysed by enoyl-[acyl-carrier protein] reductase I: dqs_1692, dqs_2262. Alternatively: Hexadecanoyl-[acp] + NADP+ <=> trans-Hexadec-2-enoyl-[acp] + NADPH + H+ (R04970, EC 1.3.1.10). Catalysed by enoyl-[acyl-carrier protein] reductase I: dqs_1692, dqs_2262.

Reaction sequence 2:
1. Palmitoyl-CoA => trans-Hexadec-2-enoyl-CoA. Palmitoyl-CoA + FAD <=> trans-Hexadec-2-enoyl-CoA + FADH2 (R01279, EC 1.3.8.7, 1.3.99.-). Catalysed by acyl-CoA dehydrogenase: dqs_2086; acyl-CoA dehydrogenase: dqs_0474.
2. trans-Hexadec-2-enoyl-CoA <=> (S)-3-Hydroxyhexadecanoyl-CoA. (S)-3-Hydroxyhexadecanoyl-CoA <=> trans-Hexadec-2-enoyl-CoA + H2O (R04738, EC 4.2.1.17). Catalysed by enoyl-CoA hydratase: dqs_0860, dqs_2082; 3-hydroxyacyl-CoA dehydrogenase / enoyl-CoA hydratase / 3-hydroxybutyryl-CoA epimerase: dqs_0476.
3. (S)-3-Hydroxyhexadecanoyl-CoA <=> 3-Oxopalmitoyl-CoA. (S)-3-Hydroxyhexadecanoyl-CoA + NAD+ <=> 3-Oxopalmitoyl-CoA + NADH + H+ (R04737, EC 1.1.1.35). Catalysed by 3-hydroxyacyl-CoA dehydrogenase / enoyl-CoA hydratase / 3-hydroxybutyryl-CoA epimerase: dqs_0476; 3-hydroxyacyl-CoA dehydrogenase: dqs_0479.
4. 3-Oxopalmitoyl-CoA <=> Tetradecanoyl-CoA + Acetyl-CoA. Tetradecanoyl-CoA + Acetyl-CoA <=> CoA + 3-Oxopalmitoyl-CoA (R03991, EC 2.3.1.16). Catalysed by acetyl-CoA acyltransferase: dqs_0480.
5. Tetradecanoyl-CoA => trans-Tetradec-2-enoyl-CoA. Tetradecanoyl-CoA + FAD <=> trans-Tetradec-2-enoyl-CoA + FADH2 (R03990, EC 1.3.8.7, 1.3.99.-). Catalysed by acyl-CoA dehydrogenase: dqs_2086; acyl-CoA dehydrogenase: dqs_0474.
6. trans-Tetradec-2-enoyl-CoA <=> (S)-3-Hydroxytetradecanoyl-CoA. (S)-3-Hydroxytetradecanoyl-CoA <=> trans-Tetradec-2-enoyl-CoA + H2O (R04740, EC 4.2.1.17). Catalysed by enoyl-CoA hydratase: dqs_0860, dqs_2082; 3-hydroxyacyl-CoA dehydrogenase / enoyl-CoA hydratase / 3-hydroxybutyryl-CoA epimerase: dqs_0476.
7. (S)-3-Hydroxytetradecanoyl-CoA <=> 3-Oxotetradecanoyl-CoA. (S)-3-Hydroxytetradecanoyl-CoA + NAD+ <=> 3-Oxotetradecanoyl-CoA + NADH (R04739, EC 1.1.1.35). Catalysed by 3-hydroxyacyl-CoA dehydrogenase / enoyl-CoA hydratase / 3-hydroxybutyryl-CoA epimerase: dqs_0476; 3-hydroxyacyl-CoA dehydrogenase: dqs_0479.
8. 3-Oxotetradecanoyl-CoA <=> Lauroyl-CoA + Acetyl-CoA. Lauroyl-CoA + Acetyl-CoA <=> CoA + 3-Oxotetradecanoyl-CoA (R03858, EC 2.3.1.16). Catalysed by acetyl-CoA acyltransferase: dqs_0480.
9. Lauroyl-CoA => 2-trans-Dodecenoyl-CoA. Lauroyl-CoA + FAD <=> 2-trans-Dodecenoyl-CoA + FADH2 (R03857, EC 1.3.8.7, 1.3.99.-). Catalysed by acyl-CoA dehydrogenase: dqs_2086; acyl-CoA dehydrogenase: dqs_0474.
10. 2-trans-Dodecenoyl-CoA <=> (S)-3-Hydroxydodecanoyl-CoA. (S)-3-Hydroxydodecanoyl-CoA <=> 2-trans-Dodecenoyl-CoA + H2O (R04170, EC 4.2.1.17). Catalysed by enoyl-CoA hydratase: dqs_0860, dqs_2082; 3-hydroxyacyl-CoA dehydrogenase / enoyl-CoA hydratase / 3-hydroxybutyryl-CoA epimerase: dqs_0476.
11. (S)-3-Hydroxydodecanoyl-CoA <=> 3-Oxododecanoyl-CoA. (S)-3-Hydroxydodecanoyl-CoA + NAD+ <=> 3-Oxododecanoyl-CoA + NADH + H+ (R04741, EC 1.1.1.35). Catalysed by 3-hydroxyacyl-CoA dehydrogenase / enoyl-CoA hydratase / 3-hydroxybutyryl-CoA epimerase: dqs_0476; 3-hydroxyacyl-CoA dehydrogenase: dqs_0479.
12. 3-Oxododecanoyl-CoA <=> Decanoyl-CoA + Acetyl-CoA. Decanoyl-CoA + Acetyl-CoA <=> CoA + 3-Oxododecanoyl-CoA (R04742, EC 2.3.1.16). Catalysed by acetyl-CoA acyltransferase: dqs_0480.
13. Decanoyl-CoA => trans-Dec-2-enoyl-CoA. Decanoyl-CoA + FAD <=> trans-Dec-2-enoyl-CoA + FADH2 (R04754, EC 1.3.8.7, 1.3.99.-). Catalysed by acyl-CoA dehydrogenase: dqs_2086; acyl-CoA dehydrogenase: dqs_0474.
14. trans-Dec-2-enoyl-CoA <=> (S)-Hydroxydecanoyl-CoA. (S)-Hydroxydecanoyl-CoA <=> trans-Dec-2-enoyl-CoA + H2O (R04744, EC 4.2.1.17). Catalysed by enoyl-CoA hydratase: dqs_0860, dqs_2082; 3-hydroxyacyl-CoA dehydrogenase / enoyl-CoA hydratase / 3-hydroxybutyryl-CoA epimerase: dqs_0476.
15. (S)-Hydroxydecanoyl-CoA <=> 3-Oxodecanoyl-CoA. (S)-Hydroxydecanoyl-CoA + NAD+ <=> 3-Oxodecanoyl-CoA + NADH + H+ (R04743, EC 1.1.1.35). Catalysed by 3-hydroxyacyl-CoA dehydrogenase: dqs_0479.
16. 3-Oxodecanoyl-CoA <=> Octanoyl-CoA + Acetyl-CoA. Octanoyl-CoA + Acetyl-CoA <=> CoA + 3-Oxodecanoyl-CoA (R03778, EC 2.3.1.16). Catalysed by acetyl-CoA acyltransferase: dqs_0480.
17. Octanoyl-CoA => trans-Oct-2-enoyl-CoA. Octanoyl-CoA + FAD <=> trans-Oct-2-enoyl-CoA + FADH2 (R03777, EC 1.3.8.7, 1.3.99.-). Catalysed by acyl-CoA dehydrogenase: dqs_2086; acyl-CoA dehydrogenase: dqs_0474.
18. trans-Oct-2-enoyl-CoA <=> (S)-3-Hydroxyoctanoyl-CoA. (S)-3-Hydroxyoctanoyl-CoA <=> trans-Oct-2-enoyl-CoA + H2O (R04746, EC 4.2.1.17). Catalysed by enoyl-CoA hydratase: dqs_0860, dqs_2082; 3-hydroxyacyl-CoA dehydrogenase / enoyl-CoA hydratase / 3-hydroxybutyryl-CoA epimerase: dqs_0476.
19. (S)-3-Hydroxyoctanoyl-CoA <=> 3-Oxooctanoyl-CoA. (S)-3-Hydroxyoctanoyl-CoA + NAD+ <=> 3-Oxooctanoyl-CoA + NADH + H+ (R04745, EC 1.1.1.35). Catalysed by 3-hydroxyacyl-CoA dehydrogenase / enoyl-CoA hydratase / 3-hydroxybutyryl-CoA epimerase: dqs_0476; 3-hydroxyacyl-CoA dehydrogenase: dqs_0479.
20. 3-Oxooctanoyl-CoA <=> Hexanoyl-CoA + Acetyl-CoA. Hexanoyl-CoA + Acetyl-CoA <=> CoA + 3-Oxooctanoyl-CoA (R04747, EC 2.3.1.16). Catalysed by acetyl-CoA acyltransferase: dqs_0480.
21. Hexanoyl-CoA => trans-Hex-2-enoyl-CoA. Hexanoyl-CoA + FAD <=> trans-Hex-2-enoyl-CoA + FADH2 (R04751, EC 1.3.8.1, 1.3.8.7, 1.3.99.-). Catalysed by butyryl-CoA dehydrogenase: dqs_0405; acyl-CoA dehydrogenase: dqs_2086; acyl-CoA dehydrogenase: dqs_0474.
22. trans-Hex-2-enoyl-CoA <=> (S)-Hydroxyhexanoyl-CoA. (S)-Hydroxyhexanoyl-CoA <=> trans-Hex-2-enoyl-CoA + H2O (R04749, EC 4.2.1.17). Catalysed by enoyl-CoA hydratase: dqs_0860, dqs_2082; 3-hydroxyacyl-CoA dehydrogenase / enoyl-CoA hydratase / 3-hydroxybutyryl-CoA epimerase: dqs_0476.
23. (S)-Hydroxyhexanoyl-CoA <=> 3-Oxohexanoyl-CoA. (S)-Hydroxyhexanoyl-CoA + NAD+ <=> 3-Oxohexanoyl-CoA + NADH + H+ (R04748, EC 1.1.1.35). Catalysed by 3-hydroxyacyl-CoA dehydrogenase / enoyl-CoA hydratase / 3-hydroxybutyryl-CoA epimerase: dqs_0476; 3-hydroxyacyl-CoA dehydrogenase: dqs_0479.
24. 3-Oxohexanoyl-CoA <=> Butanoyl-CoA + Acetyl-CoA. Acetyl-CoA + Butanoyl-CoA <=> CoA + 3-Oxohexanoyl-CoA (R01177, EC 2.3.1.16, 2.3.1.9). Catalysed by acetyl-CoA C-acetyltransferase: dqs_0404, dqs_0475, dqs_2305, dqs_2650; acetyl-CoA acyltransferase: dqs_0480.
25. Butanoyl-CoA <=> Crotonoyl-CoA. Butanoyl-CoA + FAD <=> FADH2 + Crotonoyl-CoA (R01175, EC 1.3.8.1, 1.3.8.7, 1.3.99.-). Catalysed by butyryl-CoA dehydrogenase: dqs_0405; acyl-CoA dehydrogenase: dqs_2086; acyl-CoA dehydrogenase: dqs_0474.
26. Crotonoyl-CoA <=> (S)-3-Hydroxybutanoyl-CoA. (S)-3-Hydroxybutanoyl-CoA <=> Crotonoyl-CoA + H2O (R03026, EC 4.2.1.17). Catalysed by enoyl-CoA hydratase: dqs_0860, dqs_2082; 3-hydroxyacyl-CoA dehydrogenase / enoyl-CoA hydratase / 3-hydroxybutyryl-CoA epimerase: dqs_0476.
27. (S)-3-Hydroxybutanoyl-CoA <=> Acetoacetyl-CoA. (S)-3-Hydroxybutanoyl-CoA + NAD+ <=> Acetoacetyl-CoA + NADH + H+ (R01975, EC 1.1.1.35). Catalysed by 3-hydroxyacyl-CoA dehydrogenase / enoyl-CoA hydratase / 3-hydroxybutyryl-CoA epimerase: dqs_0476; 3-hydroxyacyl-CoA dehydrogenase: dqs_0479.
28. Acetoacetyl-CoA <=> Acetyl-CoA. 2 Acetyl-CoA <=> CoA + Acetoacetyl-CoA (R00238, EC 2.3.1.16, 2.3.1.9). Catalysed by acetyl-CoA C-acetyltransferase: dqs_0404, dqs_0475, dqs_2305, dqs_2650; acetyl-CoA acyltransferase: dqs_0480.

Reaction sequence 3 (genes listed for only part of it):
1. Acetyl-CoA => Malonyl-CoA. ATP + Acetyl-CoA + HCO3- <=> ADP + Orthophosphate + Malonyl-CoA (R00742, EC 6.4.1.2). Catalysed by acetyl-CoA carboxylase, biotin carboxylase subunit: dqs_0933; acetyl-CoA carboxylase carboxyl transferase subunit alpha: dqs_0987; acetyl-CoA carboxylase carboxyl transferase subunit beta: dqs_1157; acetyl-CoA carboxylase biotin carboxyl carrier protein: dqs_0935.
2. Malonyl-CoA => Malonyl-[acyl-carrier protein]. Malonyl-CoA + Acyl-carrier protein <=> CoA + Malonyl-[acyl-carrier protein] (R01626, EC 2.3.1.39). Catalysed by [acyl-carrier-protein] S-malonyltransferase: dqs_1749.
3. From the substrate of step 1: Acetyl-CoA => Acetyl-[acyl-carrier protein]. Reaction R01624. No gene is listed for this step.
4. Acetyl-[acyl-carrier protein] + Malonyl-[acyl-carrier protein] => Acetoacetyl-[acp]. Reaction R04355 (dqs_0297, dqs_4022, dqs_4055, dqs_1752), as in step 1 of reaction sequence 1.
- Alternative to steps 3-4: Acetyl-CoA + Malonyl-[acyl-carrier protein] => Acetoacetyl-[acp]. Acetyl-CoA + Malonyl-[acyl-carrier protein] <=> Acetoacetyl-[acp] + CoA + CO2 (R10707, EC 2.3.1.180). Catalysed by 3-oxoacyl-[acyl-carrier-protein] synthase III: dqs_0305, dqs_1748.

Further reactions:
- Hexadecanoic acid => Palmitoyl-CoA. ATP + Hexadecanoic acid + CoA <=> AMP + Palmitoyl-CoA + Diphosphate (R01280, EC 6.2.1.3). Catalysed by long-chain-fatty-acid---CoA ligase: dqs_1141, dqs_3304, dqs_3590.
- Hexadecanoyl-[acp] => 3-Oxostearoyl-[acp]. Hexadecanoyl-[acp] + Malonyl-[acyl-carrier protein] <=> 3-Oxostearoyl-[acp] + Acyl-carrier protein + CO2 (R07762, EC 2.3.1.179, 2.3.1.41). Catalysed by 3-oxoacyl-[acyl-carrier-protein] synthase I: dqs_0297, dqs_4022, dqs_4055; 3-oxoacyl-[acyl-carrier-protein] synthase II: dqs_1752.
- 3-Oxostearoyl-[acp] => (3R)-3-Hydroxyoctadecanoyl-[acyl-carrier protein]. 3-Oxostearoyl-[acp] + NADPH + H+ <=> (3R)-3-Hydroxyoctadecanoyl-[acyl-carrier protein] + NADP+ (R07763, EC 1.1.1.100). Catalysed by 3-oxoacyl-[acyl-carrier protein] reductase: dqs_1750, dqs_4058.
- (3R)-3-Hydroxyoctadecanoyl-[acyl-carrier protein] => (2E)-Octadecenoyl-[acp]. (3R)-3-Hydroxyoctadecanoyl-[acyl-carrier protein] <=> (2E)-Octadecenoyl-[acp] + H2O (R07764, EC 2.3.1.-, 4.2.1.-). Catalysed by 3-hydroxyacyl-[acyl-carrier-protein] dehydratase: dqs_0272, dqs_2053.
- (2E)-Octadecenoyl-[acp] => Octadecanoyl-[acyl-carrier protein]. (2E)-Octadecenoyl-[acp] + NADH + H+ <=> Octadecanoyl-[acyl-carrier protein] + NAD+ (R07765, EC 1.3.1.9). Catalysed by enoyl-[acyl-carrier protein] reductase I: dqs_1692, dqs_2262.
- Links Stearoyl-CoA and Oleoyl-CoA. Stearoyl-CoA + 2 Ferrocytochrome b5 + Oxygen + 2 H+ <=> Oleoyl-CoA + 2 Ferricytochrome b5 + 2 H2O (R02222, EC 1.14.19.1). Catalysed by stearoyl-CoA desaturase (Delta-9 desaturase): dqs_3251.

This pathway is Fatty acid metabolism - Azoarcus olearius DQS-4.
KEGG pathway aoa01212
Class: Pathway map

Modules complete in this genome:
- beta-Oxidation, acyl-CoA synthesis (M00086)
- Fatty acid biosynthesis, initiation (M00082)
- Fatty acid biosynthesis, elongation (M00083)
- beta-Oxidation (M00087)
